Reactions with no subsystem in Streptococcus thermophilus CNRZ1066 (part 2 of 3)
Subsystem of Streptococcus thermophilus CNRZ1066 SEED model (ModelSEED/ProjectNotebooks), a genome-scale metabolic model of Streptococcus thermophilus CNRZ1066. It holds 447 reactions and 328 genes.

reaction | equation | compartment | EC | gene rule | PMID
12-methyl-3-oxo-tetra-decanoyl-ACP:NADP+ oxidoreductase | NADPH + H+ + 12-methyl-3-oxo-tetra-decanoyl-ACP ⇌ NADP + 12-methyl-3-hydroxy-tetra-decanoyl-ACP | cytosol | 1.1.1.0 | peg.1453 | -
12-methyl-3-hydroxy-tetra-decanoyl-ACP hydro-lyase | 12-methyl-3-hydroxy-tetra-decanoyl-ACP ⇌ H2O + 12-methyl-trans-tetra-dec-2-enoyl-ACP | cytosol | 4.2.1.0 | peg.1456 | -
12-methyl-trans-tetra-dec-2-enoyl-ACP:NAD+ oxidoreductase (A-specific) | NADH + H+ + 12-methyl-trans-tetra-dec-2-enoyl-ACP → NAD + 12-methyl-tetra-decanoyl-ACP | cytosol | 1.3.1.0 | GAP FILLING | -
12-methyl-tetra-decanoyl-ACP:malonyl-[acyl-carrier-protein] C-acyltransferase (decarboxylating) | H+ + Malonyl-acyl-carrierprotein- + 12-methyl-tetra-decanoyl-ACP → CO2 + ACP + 14-methyl-3-oxo-hexa-decanoyl-ACP | cytosol | 2.3.1.0 | peg.1449 and peg.1454 | -
14-methyl-3-oxo-hexa-decanoyl-ACP:NADP+ oxidoreductase | NADPH + H+ + 14-methyl-3-oxo-hexa-decanoyl-ACP ⇌ NADP + 14-methyl-3-hydroxy-hexa-decanoyl-ACP | cytosol | 1.1.1.0 | peg.1453 | -
14-methyl-3-hydroxy-hexa-decanoyl-ACP hydro-lyase | 14-methyl-3-hydroxy-hexa-decanoyl-ACP ⇌ H2O + 14-methyl-trans-hexa-dec-2-enoyl-ACP | cytosol | 4.2.1.0 | peg.1456 | -
14-methyl-trans-hexa-dec-2-enoyl-ACP:NADP+ oxidoreductase (A-specific) | NADPH + H+ + 14-methyl-trans-hexa-dec-2-enoyl-ACP → NADP + 14-methyl-hexa-decanoyl-ACP | cytosol | 1.3.1.0 | GAP FILLING | -
4-methyl-3-oxo-pentanoyl-ACP:NADP+ oxidoreductase | NADPH + H+ + 4-methyl-3-oxo-pentanoyl-ACP ⇌ NADP + 4-methyl-3-hydroxy-pentanoyl-ACP | cytosol | 1.1.1.0 | peg.1453 | -
4-methyl-3-hydroxy-pentanoyl-ACP hydro-lyase | 4-methyl-3-hydroxy-pentanoyl-ACP ⇌ H2O + 4-methyl-trans-pent-2-enoyl-ACP | cytosol | 4.2.1.0 | peg.1456 | -
CDP-diacylglycerol synthetase (n-C14:0) | CTP + 1,2-ditetradecanoyl-sn-glycerol 3-phosphate ⇌ PPi + CDP-1,2-ditetradecanoylglycerol | cytosol | 2.7.7.41 | peg.1855 | -
Phosphatidylglycerol synthase (n-C14:0) | Glycerol-3-phosphate + CDP-1,2-ditetradecanoylglycerol ⇌ CMP + Phosphatidylglycerophosphate ditetradecanoyl | cytosol | 2.7.8.5 | peg.325 | -
diacylglycerol kinase (n-C14:0) | ATP + 1,2-Diacyl-sn-glycerol ditetradecanoyl ⇌ ADP + 1,2-ditetradecanoyl-sn-glycerol 3-phosphate | cytosol | 2.7.1.107 | peg.130 | -
myristoyl-1-acylglycerol-3-phosphate O-acyltransferase | Myristoyl-CoA + 1-tetradecanoyl-sn-glycerol 3-phosphate → CoA + 1,2-ditetradecanoyl-sn-glycerol 3-phosphate | cytosol | 2.3.1.51 | peg.1385 | -
L-methionine S-oxide transport via ABC system | H2O [cytosol] + ATP [cytosol] + L-Methionine S-oxide [extracellular] → ADP [cytosol] + Phosphate [cytosol] + H+ [cytosol] + L-Methionine S-oxide [cytosol] | several | - | (peg.171 and peg.1807) or (peg.171 and peg.962) | -
L-methionine:oxidized-thioredoxin S-oxidoreductase | H2O + L-Methionine + trdox ⇌ L-Methionine S-oxide + trdrd | cytosol | 1.8.4.13 | (peg.1806) or (peg.382) | -
Ribonucleotide reductase: GDP | GDP + trdrd → H2O + dGDP + trdox | cytosol | 1.17.4.1 | peg.1564 and peg.1658 and peg.1659 | -
Ribonucleotide reductase: GTP | GTP + trdrd → H2O + dGTP + trdox | cytosol | 1.17.4.2 | peg.58 | -
Ribonucleotide reductase: ADP | ADP + trdrd → H2O + dADP + trdox | cytosol | 1.17.4.1 | peg.1564 and peg.1658 and peg.1659 | -
2'-Deoxycytidine diphosphate:oxidized-thioredoxin 2'-oxidoreductase | CDP + trdrd → H2O + dCDP + trdox | cytosol | 1.17.4.1 | peg.1564 and peg.1658 and peg.1659 | -
Ribonucleotide reductase: ATP | ATP + trdrd → H2O + dATP + trdox | cytosol | 1.17.4.2 | peg.58 | -
2'-Deoxyuridine 5'-diphosphate:oxidized-thioredoxin | UDP + trdrd → H2O + dUDP + trdox | cytosol | 1.17.4.1 | peg.1564 and peg.1658 and peg.1659 | -
Ribonucleotide reductase: UTP | UTP + trdrd → H2O + dUTP + trdox | cytosol | 1.17.4.2 | peg.58 | -
hydrogen peroxide reductase (thioredoxin) | H2O2 + trdrd → 2 H2O + trdox | cytosol | 1.11.1.- | peg.922 | -
Ribonucleotide reductase: CTP | CTP + trdrd → H2O + dCTP + trdox | cytosol | 1.17.4.2 | peg.58 | -
dCMP aminohydrolase | H2O + H+ + dCMP → NH3 + dUMP | cytosol | 3.5.4.12 | peg.502 | -
5'-nucleotidase (dUMP) | H2O + dUMP → Phosphate + H+ + Deoxyuridine | cytosol | 3.1.3.5 | (peg.275) or (peg.303) | -
glycerol-3-phosphate acyltransferase (C14:1) | Glycerol-3-phosphate + Tetradecenoyl-ACP → ACP + 1-tetradec-7-enoyl-sn-glycerol 3-phosphate | cytosol | 2.3.1.15 | peg.1882 and peg.815 | -
1-tetradec-7-enoyl-sn-glycerol 3-phosphate O-acyltransferase (n-C14:1) | Tetradecenoyl-ACP + 1-tetradec-7-enoyl-sn-glycerol 3-phosphate → ACP + 1,2-ditetradec-7-enoyl-sn-glycerol 3-phosphate | cytosol | 2.3.1.51 | peg.1385 | -
CDP-diacylglycerol synthetase (n-C14:1) | CTP + 1,2-ditetradec-7-enoyl-sn-glycerol 3-phosphate ⇌ PPi + CDP-1,2-ditetradec-7-enoylglycerol | cytosol | 2.7.7.41 | peg.1855 | -
Phosphatidylglycerol synthase (n-C14:1) | Glycerol-3-phosphate + CDP-1,2-ditetradec-7-enoylglycerol ⇌ CMP + Phosphatidylglycerophosphate ditetradec-7-enoyl | cytosol | 2.7.8.5 | peg.325 | -
diacylglycerol kinase (n-C14:1) | ATP + 1,2-Diacyl-sn-glycerol ditetradec-7-enoyl ⇌ ADP + 1,2-ditetradec-7-enoyl-sn-glycerol 3-phosphate | cytosol | 2.7.1.107 | peg.130 | -
glycerol-3-phosphate acyltransferase (C12:0) | Glycerol-3-phosphate + Dodecanoyl-ACP → ACP + 1-dodecanoyl-sn-glycerol 3-phosphate | cytosol | 2.3.1.15 | peg.1882 and peg.815 | -
1-tetradecanoyl-sn-glycerol 3-phosphate O-acyltransferase (n-C12:0) | Dodecanoyl-ACP + 1-dodecanoyl-sn-glycerol 3-phosphate → ACP + 1,2-didodecanoyl-sn-glycerol 3-phosphate | cytosol | 2.3.1.51 | peg.1385 | -
CDP-diacylglycerol synthetase (n-C12:0) | CTP + 1,2-didodecanoyl-sn-glycerol 3-phosphate ⇌ PPi + CDP-1,2-didodecanoylglycerol | cytosol | 2.7.7.41 | peg.1855 | -
Phosphatidylglycerol synthase (n-C12:0) | Glycerol-3-phosphate + CDP-1,2-didodecanoylglycerol ⇌ CMP + Phosphatidylglycerophosphate didodecanoyl | cytosol | 2.7.8.5 | peg.325 | -
diacylglycerol kinase (n-C12:0) | ATP + 1,2-Diacyl-sn-glycerol didodecanoyl ⇌ ADP + 1,2-didodecanoyl-sn-glycerol 3-phosphate | cytosol | 2.7.1.107 | peg.130 | -
Xanthine ion-coupled transport | H+ [extracellular] + XAN [extracellular] ⇌ H+ [cytosol] + XAN [cytosol] | several | 2.A.40.-.- | peg.282 and peg.284 | -
Dipeptide transport via ABC system (met-ala) | H2O [cytosol] + ATP [cytosol] + met-L-ala-L [extracellular] → ADP [cytosol] + Phosphate [cytosol] + H+ [cytosol] + met-L-ala-L [cytosol] | several | 3.A.1.5.- | (peg.1298) or (peg.1706 and peg.1707 and peg.1708 and peg.1709 and peg.1710 and peg.1711 and peg.1712 and peg.1713 and peg.1714) or (peg.674 and peg.675 and peg.676 and peg.677 and peg.678 and peg.679 and peg.681 and peg.682 and peg.683) or (peg.929 and peg.930) | -
aminopeptidase | H2O + H+ + met-L-ala-L ⇌ L-Alanine + L-Methionine | cytosol | - | (peg.1256) or (peg.503) | -
aminopeptidase | H2O + ala-L-Thr-L ⇌ L-Alanine + L-Threonine | cytosol | 3.4.11.2 | (peg.1256) or (peg.503) | -
aminopeptidase | H2O + Ala-Leu ⇌ L-Alanine + L-Leucine | cytosol | 3.4.11.2 | (peg.1256) or (peg.503) | -
Protein synthesis (B. subtilis) | 0.4928 L-Glutamate + 0.7723 Glycine + 0.5051 L-Alanine + 0.6114 L-Lysine + 0.2801 L-Aspartate + 0.3653 L-Arginine + 0.4928 L-Glutamine + 0.4091 L-Serine + 0.2145 L-Methionine + 0.1028 L-Tryptophan + 0.3329 L-Phenylalanine + 0.2097 L-Tyrosine + 0.1073 L-Cysteine + 0.6555 L-Leucine + 0.1546 L-Histidine + 0.3041 L-Proline + 0.2801 L-Asparagine + 0.5807 L-Valine + 0.3526 L-Threonine + 0.5107 L-Isoleucine ⇌ Protein | cytosol | - | (peg.1062 and peg.1082 and peg.1110 and peg.1120 and peg.1167 and peg.1176 and peg.1177 and peg.1217 and peg.1247 and peg.1266 and peg.1325 and peg.1326 and peg.1469 and peg.1470 and peg.1546 and peg.1548 and peg.1549 and peg.1550 and peg.1554 and peg.1555 and peg.1556 and peg.1557 and peg.1558 and peg.1559 and peg.1560 and peg.1561 and peg.1562 and peg.1574 and peg.1683 and peg.1684 and peg.1685 and peg.1686 and peg.1687 and peg.1688 and peg.1689 and peg.1690 and peg.1691 and peg.1692 and peg.1693 and peg.1694 and peg.1724 and peg.1725 and peg.1748 and peg.1795 and peg.1797 and peg.1800 and peg.1801 and peg.1820 and peg.1836 and peg.1857 and peg.1879 and peg.188 and peg.200 and peg.202 and peg.217 and peg.223 and peg.248 and peg.331 and peg.537 and peg.585 and peg.593 and peg.595 and peg.64 and peg.796 and peg.797 and peg.809 and peg.855 and peg.860 and peg.882 and peg.883 and peg.909 and peg.928 and peg.93 and peg.931 and peg.943 and peg.99) or (peg.1062 and peg.1082 and peg.1110 and peg.1120 and peg.1167 and peg.1176 and peg.1177 and peg.1217 and peg.1247 and peg.1266 and peg.1325 and peg.1326 and peg.1469 and peg.1470 and peg.1546 and peg.1548 and peg.1549 and peg.1550 and peg.1554 and peg.1555 and peg.1556 and peg.1557 and peg.1558 and peg.1559 and peg.1560 and peg.1561 and peg.1562 and peg.1574 and peg.1683 and peg.1684 and peg.1685 and peg.1686 and peg.1687 and peg.1688 and peg.1689 and peg.1690 and peg.1691 and peg.1692 and peg.1693 and peg.1694 and peg.1724 and peg.1725 and peg.1748 and peg.1795 and peg.1797 and peg.1800 and peg.1801 and peg.1820 and peg.1836 and peg.1857 and peg.1879 and peg.188 and peg.200 and peg.202 and peg.217 and peg.223 and peg.331 and peg.537 and peg.585 and peg.593 and peg.595 and peg.64 and peg.68 and peg.69 and peg.796 and peg.797 and peg.809 and peg.855 and peg.860 and peg.882 and peg.883 and peg.909 and peg.928 and peg.93 and peg.931 and peg.943 and peg.99) or (peg.1062 and peg.1082 and peg.1110 and peg.1120 and peg.1167 and peg.1176 and peg.1177 and peg.1217 and peg.1247 and peg.1266 and peg.1325 and peg.1326 and peg.1469 and peg.1470 and peg.1546 and peg.1548 and peg.1549 and peg.1550 and peg.1554 and peg.1555 and peg.1556 and peg.1557 and peg.1558 and peg.1559 and peg.1560 and peg.1561 and peg.1562 and peg.1574 and peg.1683 and peg.1684 and peg.1685 and peg.1686 and peg.1687 and peg.1688 and peg.1689 and peg.1690 and peg.1691 and peg.1692 and peg.1693 and peg.1694 and peg.1724 and peg.1725 and peg.1748 and peg.1795 and peg.1797 and peg.1800 and peg.1801 and peg.1820 and peg.1836 and peg.1857 and peg.1879 and peg.188 and peg.200 and peg.202 and peg.217 and peg.223 and peg.331 and peg.537 and peg.585 and peg.593 and peg.595 and peg.64 and peg.796 and peg.797 and peg.809 and peg.855 and peg.86 and peg.860 and peg.882 and peg.883 and peg.909 and peg.928 and peg.93 and peg.931 and peg.943 and peg.99) or (peg.1062 and peg.1082 and peg.1110 and peg.1120 and peg.1167 and peg.1176 and peg.1177 and peg.1217 and peg.1247 and peg.1325 and peg.1326 and peg.1469 and peg.1470 and peg.1546 and peg.1548 and peg.1549 and peg.1550 and peg.1554 and peg.1555 and peg.1556 and peg.1557 and peg.1558 and peg.1559 and peg.1560 and peg.1561 and peg.1562 and peg.1574 and peg.1683 and peg.1684 and peg.1685 and peg.1686 and peg.1687 and peg.1688 and peg.1689 and peg.1690 and peg.1691 and peg.1692 and peg.1693 and peg.1694 and peg.1724 and peg.1725 and peg.1748 and peg.1795 and peg.1797 and peg.1800 and peg.1801 and peg.1820 and peg.1836 and peg.1857 and peg.1879 and peg.188 and peg.200 and peg.202 and peg.217 and peg.223 and peg.248 and peg.331 and peg.537 and peg.554 and peg.585 and peg.593 and peg.595 and peg.64 and peg.796 and peg.797 and peg.809 and peg.855 and peg.860 and peg.882 and peg.883 and peg.909 and peg.928 and peg.93 and peg.931 and peg.943 and peg.99) or (peg.1062 and peg.1082 and peg.1110 and peg.1120 and peg.1167 and peg.1176 and peg.1177 and peg.1217 and peg.1247 and peg.1325 and peg.1326 and peg.1469 and peg.1470 and peg.1546 and peg.1548 and peg.1549 and peg.1550 and peg.1554 and peg.1555 and peg.1556 and peg.1557 and peg.1558 and peg.1559 and peg.1560 and peg.1561 and peg.1562 and peg.1574 and peg.1683 and peg.1684 and peg.1685 and peg.1686 and peg.1687 and peg.1688 and peg.1689 and peg.1690 and peg.1691 and peg.1692 and peg.1693 and peg.1694 and peg.1724 and peg.1725 and peg.1748 and peg.1795 and peg.1797 and peg.1800 and peg.1801 and peg.1820 and peg.1836 and peg.1857 and peg.1879 and peg.188 and peg.200 and peg.202 and peg.217 and peg.223 and peg.331 and peg.537 and peg.554 and peg.585 and peg.593 and peg.595 and peg.64 and peg.68 and peg.69 and peg.796 and peg.797 and peg.809 and peg.855 and peg.860 and peg.882 and peg.883 and peg.909 and peg.928 and peg.93 and peg.931 and peg.943 and peg.99) or (peg.1062 and peg.1082 and peg.1110 and peg.1120 and peg.1167 and peg.1176 and peg.1177 and peg.1217 and peg.1247 and peg.1325 and peg.1326 and peg.1469 and peg.1470 and peg.1546 and peg.1548 and peg.1549 and peg.1550 and peg.1554 and peg.1555 and peg.1556 and peg.1557 and peg.1558 and peg.1559 and peg.1560 and peg.1561 and peg.1562 and peg.1574 and peg.1683 and peg.1684 and peg.1685 and peg.1686 and peg.1687 and peg.1688 and peg.1689 and peg.1690 and peg.1691 and peg.1692 and peg.1693 and peg.1694 and peg.1724 and peg.1725 and peg.1748 and peg.1795 and peg.1797 and peg.1800 and peg.1801 and peg.1820 and peg.1836 and peg.1857 and peg.1879 and peg.188 and peg.200 and peg.202 and peg.217 and peg.223 and peg.331 and peg.537 and peg.554 and peg.585 and peg.593 and peg.595 and peg.64 and peg.796 and peg.797 and peg.809 and peg.855 and peg.86 and peg.860 and peg.882 and peg.883 and peg.909 and peg.928 and peg.93 and peg.931 and peg.943 and peg.99) | -
aminopeptidase | H2O + Ala-His ⇌ L-Alanine + L-Histidine | cytosol | 3.4.11.2 | (peg.1256) or (peg.503) | -
aminopeptidase | H2O + Ala-Gln ⇌ L-Alanine + L-Glutamine | cytosol | 3.4.11.2 | (peg.1256) or (peg.503) | -
aminopeptidase | H2O + L-alanylglycine ⇌ Glycine + L-Alanine | cytosol | 3.4.13.18 | (peg.1256) or (peg.503) | -
Gly-Try aminopeptidase | H2O + Gly-Tyr ⇌ Glycine + L-Tyrosine | cytosol | 3.4.11.2 | (peg.1256) or (peg.503) | -
Gly-Phe aminopeptidase | H2O + Gly-Phe ⇌ Glycine + L-Phenylalanine | cytosol | 3.4.11.2 | (peg.1256) or (peg.503) | -
aminopeptidase | H2O + gly-asp-L ⇌ Glycine + L-Aspartate | cytosol | 3.4.11.2 | (peg.1256) or (peg.503) | -
glycine reversible transport via sodium symport | Glycine [extracellular] + Na+ [extracellular] ⇌ Glycine [cytosol] + Na+ [cytosol] | several | - | peg.358 | -
Gly-Leu aminopeptidase | H2O + Gly-Leu ⇌ Glycine + L-Leucine | cytosol | 3.4.11.2 | (peg.1256) or (peg.503) | -
aminopeptidase | H2O + Gly-Met ⇌ Glycine + L-Methionine | cytosol | 3.4.11.2 | (peg.1256) or (peg.503) | -
Gly-Cys aminopeptidase | H2O + Gly-Cys ⇌ Glycine + L-Cysteine | cytosol | 3.4.11.2 | (peg.1256) or (peg.503) | -
aminopeptidase | H2O + gly-glu-L ⇌ L-Glutamate + Glycine | cytosol | - | (peg.1256) or (peg.503) | -
aminopeptidase | H2O + ala-L-glu-L ⇌ L-Glutamate + L-Alanine | cytosol | - | (peg.1256) or (peg.503) | -
4-Hydroxy-L-glutamate:2-oxoglutarate aminotransferase | 2-Oxoglutarate + 4-Hydroxy-L-glutamate ⇌ L-Glutamate + 4-Hydroxy-2-oxoglutarate | cytosol | 2.6.1.23 | (peg.1216) or (peg.1300) or (peg.1810) or (peg.912) | -
10-Formyltetrahydrofolate:L-glutamate ligase (ADP-forming) | ATP + L-Glutamate + 10-Formyltetrahydrofolate → ADP + Phosphate + H+ + 10-Formyl-THF-L-glutamate | cytosol | 6.3.2.12 | (peg.1245) or (peg.1601) | -
aminopeptidase | H2O + ala-L-asp-L ⇌ L-Alanine + L-Aspartate | cytosol | 3.4.11.2 | (peg.1256) or (peg.503) | -
UDP-N-acetylmuramate:L-alanine ligase (ADP-forming) | ATP + L-Alanine + UDP-MurNAc → ADP + Phosphate + H+ + UDP-N-acetylmuramoyl-L-alanine | cytosol | 6.3.2.8 | peg.620 | -
UDP-N-acetylmuramoyl-L-alanine:D-glutamate ligase(ADP-forming) | ATP + D-Glutamate + UDP-N-acetylmuramoyl-L-alanine → ADP + Phosphate + H+ + UDP-N-acetylmuramoyl-L-alanyl-D-glutamate | cytosol | 6.3.2.9 | peg.748 | -
L-Alanine:glyoxylate aminotransferase | L-Alanine + Glyoxalate ⇌ Pyruvate + Glycine | cytosol | 2.6.1.44 | GAP FILLING | -
Glucose-phosphotransferase (PTS) system | D-Glucose [extracellular] + Phosphoenolpyruvate [cytosol] ⇌ Pyruvate [cytosol] + D-glucose-6-phosphate [cytosol] | several | 2.7.1.69 | peg.1848 | -
D-fructose transport via PEP:Pyr PTS | Phosphoenolpyruvate [cytosol] + D-Fructose [extracellular] ⇌ Pyruvate [cytosol] + D-fructose-1-phosphate [cytosol] | several | 2.7.1.69 | peg.1594 and peg.1598 | -
trehalose transport via PEP:Pyr PTS | Phosphoenolpyruvate [cytosol] + TRHL [extracellular] ⇌ Pyruvate [cytosol] + Trehalose 6-phosphate [cytosol] | several | 2.7.1.69 | peg.1405 and peg.1406 and peg.1407 | -
D-mannose transport via PEP:Pyr PTS | Phosphoenolpyruvate [cytosol] + D-Mannose [extracellular] ⇌ Pyruvate [cytosol] + D-mannose-6-phosphate [cytosol] | several | 2.7.1.69 | peg.1084 and peg.1085 and peg.1086 | -
sucrose transport via PEP:Pyr PTS | Phosphoenolpyruvate [cytosol] + Sucrose [extracellular] ⇌ Pyruvate [cytosol] + 6-Phosphosucrose [cytosol] | several | - | peg.496 | -
maltose transport via PEP:Pyr PTS | Phosphoenolpyruvate [cytosol] + Maltose [extracellular] ⇌ Pyruvate [cytosol] + maltose-6-phosphate [cytosol] | several | - | peg.1848 | -
D-Fructose 1-phosphate D-glyceraldehyde-3-phosphate-lyase | D-fructose-1-phosphate ⇌ Glycerone-phosphate + D-Glyceraldehyde | cytosol | 4.1.2.13 | peg.1415 | -
quinolinate synthase | Glycerone-phosphate + Iminoaspartate → 2 H2O + Phosphate + H+ + Quinolinate | cytosol | 2.5.1.72 | GAP FILLING | -
Nicotinate-nucleotide:pyrophosphate phosphoribosyltransferase | 2 H+ + PRPP + Quinolinate → CO2 + PPi + Nicotinate ribonucleotide | cytosol | 2.4.2.19 | GAP FILLING | -
Nicotinate D-ribonucleotide phosphohydrolase | H2O + Nicotinate ribonucleotide → Phosphate + H+ + Nicotinate D-ribonucleoside | cytosol | 3.1.3.5 | (peg.275) or (peg.303) | -
Nicotinate D-ribonucleoside:orthophosphate ribosyltransferase | Phosphate + Nicotinate D-ribonucleoside ⇌ Niacin + Ribose 1-phosphate | cytosol | 2.4.2.1 | (peg.768) or (peg.771) | -
N-Ribosylnicotinamide:orthophosphate ribosyltransferase | Phosphate + N-Ribosylnicotinamide ⇌ Nicotinamide + Ribose 1-phosphate | cytosol | 2.4.2.1 | (peg.768) or (peg.771) | -
alpha-D-Glucose 6-phosphate ketol-isomerase | D-glucose-6-phosphate ⇌ beta-D-Glucose 6-phosphate | cytosol | 5.1.3.15 | peg.1851 | -
Salicin 6-phosphate glucohydrolase | H2O + Salicin-6P ⇌ D-glucose-6-phosphate + Saligenin | cytosol | 3.2.1.86 | (peg.1804 and peg.1805) or (peg.658 and peg.659 and peg.660) | -
6-Phospho-beta-D-glucosyl-(1,4)-D-gluxose glucohydrolase | H2O + cellobiose 6-phoshate ⇌ D-Glucose + D-glucose-6-phosphate | cytosol | 3.2.1.86 | (peg.1804 and peg.1805) or (peg.658 and peg.659 and peg.660) | -
Arbutin 6-phosphate glucohydrolase | H2O + Arbutin-6P ⇌ D-glucose-6-phosphate + Quinol | cytosol | 3.2.1.86 | (peg.1804 and peg.1805) or (peg.658 and peg.659 and peg.660) | -
alpha-D-Glucose 1-phosphate 1,6-phosphomutase | Glucose-1-phosphate ⇌ D-glucose-6-phosphate | cytosol | 5.4.2.2 | GAP FILLING | -
membrane alanyl aminopeptidase | H2O + Cys-Gly ⇌ Glycine + L-Cysteine | cytosol | 3.4.11.2 | (peg.1256) or (peg.503) | -
aminopeptidase | H2O + Gly-Gln ⇌ Glycine + L-Glutamine | cytosol | 3.4.13.18 | (peg.1256) or (peg.503) | -
aminopeptidase | H2O + gly-asn-L ⇌ Glycine + L-Asparagine | cytosol | 3.4.11.2 | (peg.1256) or (peg.503) | -
Carbon-dioxide:L-glutamine amido-ligase (ADP-forming, | H2O + 2 ATP + L-Glutamine + H2CO3 → 2 ADP + Phosphate + L-Glutamate + H+ + Carbamoylphosphate | cytosol | 6.3.5.5 | peg.1460 and peg.1461 | -
Carbamoyl-phosphate:L-aspartate carbamoyltransferase | L-Aspartate + Carbamoylphosphate → Phosphate + 2 H+ + N-Carbamoyl-L-aspartate | cytosol | 2.1.3.2 | peg.1459 | -
(S)-Dihydroorotate amidohydrolase | H2O + S-Dihydroorotate ⇌ H+ + N-Carbamoyl-L-aspartate | cytosol | 3.5.2.3 | peg.565 | -
rxn05144 | L-Glutamine + Glyceraldehyde3-phosphate + D-Ribulose5-phosphate → 3 H2O + Phosphate + Pyridoxal phosphate + L-Glutamate + 2 H+ | cytosol | - | GAP FILLING | -
thiazole phosphate synthesis | ATP + L-Tyrosine + L-Cysteine + 1-deoxy-D-xylulose5-phosphate → H2O + CO2 + PPi + AMP + L-Alanine + 4-Methyl-5--2-phosphoethyl-thiazole + 4-Hydroxy-benzylalcohol | cytosol | - | peg.780 | -
L-aspartate oxidase | O2 + L-Aspartate → H2O2 + H+ + Iminoaspartate | cytosol | 1.4.3.16 | GAP FILLING | -
L-Aspartate 1-carboxy-lyase | L-Aspartate + H+ → CO2 + beta-Alanine | cytosol | 4.1.1.11 | GAP FILLING | -
(R)-Pantoate:beta-alanine ligase (AMP-forming) | ATP + beta-Alanine + Pantoate → PPi + AMP + PAN | cytosol | 6.3.2.1 | GAP FILLING | -
L-Aspartate ammonia-lyase | L-Aspartate ⇌ NH3 + Fumarate | cytosol | 3.5.1.38 | GAP FILLING | -
Branched chain amino acid:H+ symporter (Leucine) | H+ [extracellular] + L-Leucine [extracellular] ⇌ H+ [cytosol] + L-Leucine [cytosol] | several | - | peg.383 | -
L-Glutamine-ABC transport | H2O [cytosol] + ATP [cytosol] + L-Glutamine [extracellular] → ADP [cytosol] + Phosphate [cytosol] + L-Glutamine [cytosol] + H+ [cytosol] | several | 3.6.3.21, 7.4.2.1 | (peg.1010 and peg.1013) or (peg.1010 and peg.1520) or (peg.1013 and peg.1017) or (peg.1013 and peg.118) or (peg.1017 and peg.1520) or (peg.118 and peg.1520) | -
Dipeptide transport via ABC system (gly-asp) | H2O [cytosol] + ATP [cytosol] + gly-asp-L [extracellular] → ADP [cytosol] + Phosphate [cytosol] + H+ [cytosol] + gly-asp-L [cytosol] | several | 3.6.3.23 | (peg.1298) or (peg.1706 and peg.1707 and peg.1708 and peg.1709 and peg.1710 and peg.1711 and peg.1712 and peg.1713 and peg.1714) or (peg.674 and peg.675 and peg.676 and peg.677 and peg.678 and peg.679 and peg.681 and peg.682 and peg.683) or (peg.929 and peg.930) | -
Mercury (Hg+2) ABC transporter | H2O [cytosol] + ATP [cytosol] + Hg2+ [cytosol] → ADP [cytosol] + Phosphate [cytosol] + H+ [cytosol] + Hg2+ [extracellular] | several | - | peg.1361 | -
L-Valine-ABC transport | H2O [cytosol] + ATP [cytosol] + L-Valine [extracellular] → ADP [cytosol] + Phosphate [cytosol] + H+ [cytosol] + L-Valine [cytosol] | several | 3.6.3.22 | peg.1304 and peg.1305 and peg.1306 and peg.1307 and peg.1308 | -
L-valine transport in via proton symport | H+ [extracellular] + L-Valine [extracellular] ⇌ H+ [cytosol] + L-Valine [cytosol] | several | - | peg.383 | -
Dipeptide transport via ABC system (ala-leu) | H2O [cytosol] + ATP [cytosol] + Ala-Leu [extracellular] → ADP [cytosol] + Phosphate [cytosol] + H+ [cytosol] + Ala-Leu [cytosol] | several | 3.6.3.23, 3.A.1.5.- | (peg.1298) or (peg.1706 and peg.1707 and peg.1708 and peg.1709 and peg.1710 and peg.1711 and peg.1712 and peg.1713 and peg.1714) or (peg.674 and peg.675 and peg.676 and peg.677 and peg.678 and peg.679 and peg.681 and peg.682 and peg.683) or (peg.929 and peg.930) | -
Betaine-ABC transport | H2O [cytosol] + ATP [cytosol] + BET [extracellular] → ADP [cytosol] + Phosphate [cytosol] + H+ [cytosol] + BET [cytosol] | several | 3.A.1.12.- | peg.32 and peg.33 and peg.34 and peg.35 | -
ATP:GTP 3'-pyrophosphotransferase | ATP + GTP ⇌ AMP + Guanosine 5'-triphosphate,3'-diphosphate | cytosol | 2.7.6.5 | (peg.1565) or (peg.777) | -
magnesium transport in/out via permease (no H+) | Mg [extracellular] → Mg [cytosol] | several | 1.A.35.-.- | peg.1391 and peg.510 | -
10-methyl-undecanoyl-ACP:malonyl-[acyl-carrier-protein] C-acyltransferase (decarboxylating) | H+ + Malonyl-acyl-carrierprotein- + 10-methyl-undecanoyl-ACP → CO2 + ACP + 12-methyl-3-oxo-tridecanoyl-ACP | cytosol | 2.3.1.0 | peg.1449 and peg.1454 | -
12-methyl-3-oxo-tridecanoyl-ACP:NADP+ oxidoreductase | NADPH + H+ + 12-methyl-3-oxo-tridecanoyl-ACP ⇌ NADP + 12-methyl-3-hydroxy-tridecanoyl-ACP | cytosol | 1.1.1.0 | peg.1453 | -
12-methyl-3-hydroxy-tridecanoyl-ACP hydro-lyase | 12-methyl-3-hydroxy-tridecanoyl-ACP ⇌ H2O + 12-methyl-trans-tridec-2-enoyl-ACP | cytosol | 4.2.1.0 | peg.1456 | -
2,3-Dihydroxy-3-methylbutanoate:NADP+ oxidoreductase (isomerizing) | NADPH + H+ + ALCTT ⇌ NADP + 2,3-Dihydroxy-isovalerate | cytosol | 1.1.1.86 | peg.1267 | -
Gly-Cys ABC transporters | H2O [cytosol] + ATP [cytosol] + Gly-Cys [extracellular] → ADP [cytosol] + Phosphate [cytosol] + Gly-Cys [cytosol] | several | 3.A.1.5.- | (peg.1298) or (peg.1706 and peg.1707 and peg.1708 and peg.1709 and peg.1710 and peg.1711 and peg.1712 and peg.1713 and peg.1714) or (peg.674 and peg.675 and peg.676 and peg.677 and peg.678 and peg.679 and peg.681 and peg.682 and peg.683) or (peg.929 and peg.930) | -
GTP:cytidine 5'-phosphotransferase | GTP + Cytidine ⇌ GDP + CMP | cytosol | 2.7.1.48 | peg.1648 | -
L-methionine R-oxide transport via ABC system | H2O [cytosol] + ATP [cytosol] + L-methionine R-oxide [extracellular] → ADP [cytosol] + Phosphate [cytosol] + H+ [cytosol] + L-methionine R-oxide [cytosol] | several | - | (peg.171 and peg.1807) or (peg.171 and peg.962) | -
L-Leucine-ABC transport | H2O [cytosol] + ATP [cytosol] + L-Leucine [extracellular] → ADP [cytosol] + Phosphate [cytosol] + H+ [cytosol] + L-Leucine [cytosol] | several | 3.6.3.22 | peg.1304 and peg.1305 and peg.1306 and peg.1307 and peg.1308 | -
glycerol-3-phosphate acyltransferase (C14:0) | Glycerol-3-phosphate + Myristoyl-ACP → ACP + 1-tetradecanoyl-sn-glycerol 3-phosphate | cytosol | 2.3.1.15 | peg.1882 and peg.815 | -
Undecaprenyl-diphospho-N-acetylmuramoyl-(N-acetylglucosamine)- | ATP + NH3 + Undecaprenyl-diphospho-N-acetylmuramoyl-(N-acetylglucosamine)-L-alanyl-D-glutamyl-L-lysyl-D-alanyl-D-alanine → ADP + Phosphate + H+ + Undecaprenyl-diphospho-N-acetylmuramoyl-(N-acetylglucosamine)-L-alanyl-D-glutaminyl-L-lysyl-D-alanyl-D-alanine | cytosol | 6.3.1.2 | peg.696 | -
isopentadecanoyl-lipoteichoic acid synthesis (n=24), unlinked, D-alanine substituted | 24 ATP + 24 D-Alanine + Isopentadecanoyllipoteichoic acid (n=24), linked, unsubstituted → 24 PPi + 24 AMP + Isopentadecanoyllipoteichoic acid (n=24), linked, D-alanine substituted | cytosol | - | peg.985 | -
ATP:lipoate adenylyltransferase | ATP + H+ + Lipoate ⇌ PPi + Lipoyl-AMP | cytosol | 2.7.7.63 | peg.444 | -
NADH dehydrogenase (demethylmenaquinone-8 & 0 protons) | NADH + H+ + 2-Demethylmenaquinone 8 → NAD + 2-Demethylmenaquinol 8 | cytosol | 1.6.5.3 | peg.395 | -
2',3'-Cyclic GMP 3'-nucleotidohydrolase | H2O + 2',3'-Cyclic GMP → Gp | cytosol | 3.1.4.16 | peg.1437 and peg.1438 and peg.1439 and peg.1440 | -
Dipeptide transport via ABC system (ala-gly) | H2O [cytosol] + ATP [cytosol] + L-alanylglycine [extracellular] → ADP [cytosol] + Phosphate [cytosol] + H+ [cytosol] + L-alanylglycine [cytosol] | several | 3.6.3.23, 3.A.1.5.- | (peg.1298) or (peg.1706 and peg.1707 and peg.1708 and peg.1709 and peg.1710 and peg.1711 and peg.1712 and peg.1713 and peg.1714) or (peg.674 and peg.675 and peg.676 and peg.677 and peg.678 and peg.679 and peg.681 and peg.682 and peg.683) or (peg.929 and peg.930) | -
NCAIR synthetase and NCAIR mutase | ATP + H2CO3 + AIR → ADP + Phosphate + H+ + 5'-Phosphoribosyl-4-carboxy-5-aminoimidazole | cytosol | - | peg.828 and peg.829 | -
ATP synthase (four protons for one ATP) | ADP [cytosol] + Phosphate [cytosol] + 4 H+ [extracellular] ⇌ H2O [cytosol] + ATP [cytosol] + 3 H+ [cytosol] | several | 3.6.3.14 | peg.224 and peg.225 and peg.226 and peg.227 and peg.228 and peg.229 and peg.230 and peg.231 | -
ATP:Sedoheptulose 7-phosphate 1-phosphotransferase | ATP + Sedoheptulose7-phosphate ⇌ ADP + Sedoheptulose 1,7-bisphosphate | cytosol | 2.7.1.11 | peg.1228 | -
acyl-CoA dehydrogenase (octanoyl-CoA) | NADH + H+ + (2E)-Octenoyl-CoA → NAD + Octanoyl-CoA | cytosol | 1.3.99.3 | peg.354 | -
8-methyl-nonanoyl-ACP:malonyl-[acyl-carrier-protein] C-acyltransferase (decarboxylating) | H+ + Malonyl-acyl-carrierprotein- + 8-methyl-nonanoyl-ACP → CO2 + ACP + 10-methyl-3-oxo-undecanoyl-ACP | cytosol | 2.3.1.0 | peg.1449 and peg.1454 | -
10-methyl-3-oxo-undecanoyl-ACP:NADP+ oxidoreductase | NADPH + H+ + 10-methyl-3-oxo-undecanoyl-ACP ⇌ NADP + 10-methyl-3-hydroxy-undecanoyl-ACP | cytosol | 1.1.1.0 | peg.1453 | -
10-methyl-3-hydroxy-undecanoyl-ACP hydro-lyase | 10-methyl-3-hydroxy-undecanoyl-ACP ⇌ H2O + 10-methyl-trans-undec-2-enoyl-ACP | cytosol | 4.2.1.0 | peg.1456 | -
O-Phospho-4-hydroxy-L-threonine phospho-lyase (adding water) | H2O + 4-(Phosphonooxy)-threonine → Phosphate + H+ + 4-Hydroxy-L-threonine | cytosol | 4.2.3.1 | peg.1274 | -
FMNH2:NADP+ oxidoreductase | NADPH + FMN + H+ → NADP + flavin_mononucleotide reduced_C17H22N4O9P | cytosol | 1.5.1.29 | peg.899 | -
Orthophosphate-ABC transport | H2O [cytosol] + ATP [cytosol] + Phosphate [extracellular] ⇌ ADP [cytosol] + 2 Phosphate [cytosol] + H+ [cytosol] | several | 3.6.3.27, 3.A.1.7.-, 7.3.2.1 | peg.374 and peg.375 and peg.377 and peg.378 | -
3-Oxooctodecanoyl-ACP:malonyl-[acyl-carrier-protein] C-acyltransferase (decarboxylating) | H+ + hexadecanoyl-acp + Malonyl-acyl-carrierprotein- → CO2 + ACP + 3-Oxooctodecanoyl-ACP | cytosol | 2.3.1.0 | peg.1449 and peg.1454 | -
3-Hydroxyoctodecanoyl-ACP:NADP+ oxidoreductase | NADPH + H+ + 3-Oxooctodecanoyl-ACP ⇌ NADP + 3-Hydroxyoctodecanoyl-ACP | cytosol | 1.1.1.0 | peg.1453 | -
trans-Octodec-2-enoyl-ACP hydro-lyase | 3-Hydroxyoctodecanoyl-ACP ⇌ H2O + trans-Octodec-2-enoyl-ACP | cytosol | 4.2.1.0 | peg.1456 | -
iron (II) transport via ABC system | H2O [cytosol] + ATP [cytosol] + Fe2+ [extracellular] → ADP [cytosol] + Phosphate [cytosol] + H+ [cytosol] + Fe2+ [cytosol] | several | - | peg.120 | -
Proton sodium antiport | H+ [cytosol] + Na+ [extracellular] ⇌ H+ [extracellular] + Na+ [cytosol] | several | - | peg.1817 | -
Dipeptide transport via ABC system (gly-met) | H2O [cytosol] + ATP [cytosol] + Gly-Met [extracellular] → ADP [cytosol] + Phosphate [cytosol] + H+ [cytosol] + Gly-Met [cytosol] | several | 3.6.3.23, 3.A.1.5.- | (peg.1298) or (peg.1706 and peg.1707 and peg.1708 and peg.1709 and peg.1710 and peg.1711 and peg.1712 and peg.1713 and peg.1714) or (peg.674 and peg.675 and peg.676 and peg.677 and peg.678 and peg.679 and peg.681 and peg.682 and peg.683) or (peg.929 and peg.930) | -
palmitoyl-lipoteichoic acid synthesis (n=24), unlinked, D-alanine substituted | 24 ATP + 24 D-Alanine + Palmitoyllipoteichoic acid (n=24), linked, unsubstituted → 24 PPi + 24 AMP + Palmitoyllipoteichoic acid (n=24), linked, D-alanine substituted | cytosol | - | peg.985 | -
Uracil ion-coupled transport | H+ [extracellular] + Uracil [extracellular] ⇌ H+ [cytosol] + Uracil [cytosol] | several | 2.A.40.-.- | peg.1342 | -
4-methyl-pentanoyl-ACP:malonyl-[acyl-carrier-protein] C-acyltransferase (decarboxylating) | H+ + Malonyl-acyl-carrierprotein- + 4-methyl-pentanoyl-ACP → CO2 + ACP + 6-methyl-3-oxo-heptanoyl-ACP | cytosol | 2.3.1.0 | peg.1449 and peg.1454 | -
6-methyl-3-oxo-heptanoyl-ACP:NADP+ oxidoreductase | NADPH + H+ + 6-methyl-3-oxo-heptanoyl-ACP ⇌ NADP + 6-methyl-3-hydroxy-heptanoyl-ACP | cytosol | 1.1.1.0 | peg.1453 | -
6-methyl-3-hydroxy-heptanoyl-ACP hydro-lyase | 6-methyl-3-hydroxy-heptanoyl-ACP ⇌ H2O + 6-methyl-trans-hept-2-enoyl-ACP | cytosol | 4.2.1.0 | peg.1456 | -
Gly-Try ABC transporters | H2O [cytosol] + ATP [cytosol] + Gly-Tyr [extracellular] → ADP [cytosol] + Phosphate [cytosol] + Gly-Tyr [cytosol] | several | 3.A.1.5.- | (peg.1298) or (peg.1706 and peg.1707 and peg.1708 and peg.1709 and peg.1710 and peg.1711 and peg.1712 and peg.1713 and peg.1714) or (peg.674 and peg.675 and peg.676 and peg.677 and peg.678 and peg.679 and peg.681 and peg.682 and peg.683) or (peg.929 and peg.930) | -
mRNA synthesis | 0.7706 ATP + 0.9496 GTP + 0.5853 CTP + 0.6331 UTP ⇌ 2.9386 PPi + mRNA | cytosol | - | peg.1009 and peg.1111 and peg.1186 and peg.1263 and peg.1264 and peg.1547 and peg.1732 and peg.1799 and peg.205 and peg.576 and peg.731 and peg.907 and peg.925 | -
UDP-N-acetyl-D-glucosamine 4-epimerase | UDP-N-acetylglucosamine ⇌ UDP-N-acetyl-D-galactosamine | cytosol | 5.1.3.7 | (peg.1113) or (peg.399) or (peg.487) | -
acyl-CoA dehydrogenase (dodecanoyl-CoA) | NADH + H+ + (2E)-Dodecenoyl-CoA → NAD + Lauroyl-CoA | cytosol | 1.3.99.3 | peg.354 | -
isohexadecanoyl-lipoteichoic acid synthesis (n=24), unlinked, D-alanine substituted | 24 ATP + 24 D-Alanine + Isohexadecanoyllipoteichoic acid (n=24), linked, unsubstituted → 24 PPi + 24 AMP + Isohexadecanoyllipoteichoic acid (n=24), linked, D-alanine substituted | cytosol | - | peg.985 | -